Pentose phosphate pathway in Streptococcus pneumoniae (strain AP200)
Subsystem of Path2Models BMID000000142041, a genome-scale metabolic model of Streptococcus pneumoniae (strain AP200). It holds 24 reactions and 43 genes.
The model assigns no subsystems; reactions are grouped by the KEGG pathway of their KEGG reaction, so a group may be only a fragment of its pathway. Arrows are two-way because the pipeline did not curate directions.

reaction | equation | compartment | EC | gene rule | PMID
MNXR2184_i: D-fructose-1,6-bisphosphate D-glyceraldehyde-3-phosphate-lyase (glycerone-phosphate-forming) | D-fructofuranose 1,6-bisphosphate(4-) <-> D-glyceraldehyde 3-phosphate + glycerone phosphate | intracellular | 4.1.2.13 | SPAP_0592 or MetaCyc_GHDB_591_MONOMER | -
MNXR6972_i: D-glyceraldehyde 3-phosphate:NADP+ oxidoreductase | H2O + NADP(+) + D-glyceraldehyde 3-phosphate <-> 2 H(+) + 3-phospho-D-glycerate + NADPH | intracellular | 1.2.1.9 | SPAP_1074 or MetaCyc_GHDB_2038_MONOMER | -
MNXR1488_i: 2-dehydro-3-deoxy-D-gluconate-6-phosphate D-glyceraldehyde-3-phosphate-lyase | pyruvate + D-glyceraldehyde 3-phosphate <-> 2-dehydro-3-deoxy-6-phosphonato-D-gluconate(3-) | intracellular | 4.1.2.-, 4.1.2.14 | SPAP_0349 or MetaCyc_GHDB_348_MONOMER | -
MNXR1485_i: ATP:2-dehydro-3-deoxy-D-gluconate 6-phosphotransferase | H(+) + 2-dehydro-3-deoxy-6-phosphonato-D-gluconate(3-) + ADP <-> ATP + 2-dehydro-3-deoxy-D-gluconate | intracellular | 2.7.1.45 | SPAP_0350 | -
MNXR1874_i: 6-Phospho-D-gluconate hydro-lyase(2-dehydro-3-deoxy-6-phospho-D-gluconate-forming) | H2O + 2-dehydro-3-deoxy-6-phosphonato-D-gluconate(3-) <-> 6-phosphonatooxy-D-gluconate | intracellular | 4.2.1.12 | MetaCyc_GHDB_2172_MONOMER | -
MNXR2793_i: 6-phospho-D-gluconate:NADP+ 2-oxidoreductase (decarboxylating) | CO(2) + D-ribulose 5-phosphate(2-) + NADPH <-> 6-phosphonatooxy-D-gluconate + NADP(+) | intracellular | 1.1.1.-, 1.1.1.44 | SPAP_0400 or MetaCyc_GHDB_399_MONOMER | -
MNXR4190_i: 6-Phospho-D-glucono-1,5-lactone lactonohydrolase | H2O + 6-O-phosphono-D-glucono-1,5-lactone <-> H(+) + 6-phosphonatooxy-D-gluconate | intracellular | 3.1.1.31 | SPAP_1528 or MetaCyc_GHDB_1444_MONOMER | -
MNXR2456_i: D-glucose-6-phosphate:NADP+ 1-oxidoreductase | H(+) + 6-O-phosphono-D-glucono-1,5-lactone + NADPH <-> NADP(+) + beta-D-glucose 6-phosphate(2-) | intracellular | 1.1.1.49 | SPAP_1267 or MetaCyc_GHDB_1265_MONOMER | -
MNXR6501_i: alpha-D-Glucose 6-phosphate ketol-isomerase | alpha-D-glucose 6-phosphate(2-) <-> beta-D-glucose 6-phosphate(2-) | intracellular | 5.1.3.15, 5.3.1.9 | SPAP_2117 | -
MNXR1794_i: 2-deoxy-D-ribose-5-phosphate acetaldehyde-lyase (D-glyceraldehyde-3-phosphate-forming) | D-glyceraldehyde 3-phosphate + acetaldehyde <-> 2-deoxy-D-ribofuranose 5-phosphate(2-) | intracellular | 4.1.2.4 | SPAP_0810 or MetaCyc_GHDB_809_MONOMER | -
MNXR4396_i: 2-deoxy-D-ribose 1-phosphate 1,5-phosphomutase | 2-deoxy-alpha-D-ribose 1-phosphate(2-) <-> 2-deoxy-D-ribofuranose 5-phosphate(2-) | intracellular | 5.4.2.7 | SPAP_0797 or MetaCyc_GHDB_796_MONOMER | -
MNXR56324_i: Sedoheptulose-7-phosphate:D-glyceraldehyde-3-phosphate glycolaldehyde transferase | sedoheptulose 7-phosphate(2-) + D-glyceraldehyde 3-phosphate <-> D-xylulose 5-phosphate(2-) + D-ribose 5-phosphate | intracellular | 2.2.1.1 | SPAP_2056 or SPAP_2177 or SPAP_2178 or MetaCyc_GHDB_2054_MONOMER or MetaCyc_GHDB_2173_MONOMER or MetaCyc_GHDB_2174_MONOMER | -
MNXR55861_i: ATP:D-ribose-5-phosphate diphosphotransferase | H(+) + AMP + 5-phosphoribosyl diphosphate <-> ATP + D-ribose 5-phosphate | intracellular | 2.7.6.1 | SPAP_0079 or SPAP_1098 or MetaCyc_GHDB_79_MONOMER or MetaCyc_GHDB_1096_MONOMER | -
MNXR55844_i: D-Ribose 1,5-phosphomutase | alpha-D-ribose 1-phosphate(2-) <-> D-ribose 5-phosphate | intracellular | 5.4.2.2, 5.4.2.7 | SPAP_0797 or SPAP_1521 or MetaCyc_GHDB_796_MONOMER | -
MNXR55894_i: D-ribose-5-phosphate aldose-ketose-isomerase | D-ribulose 5-phosphate(2-) <-> D-ribose 5-phosphate | intracellular | 5.3.1.20, 5.3.1.6 | SPAP_0796 or MetaCyc_GHDB_350_MONOMER or MetaCyc_GHDB_795_MONOMER or MetaCyc_GHDB_1217_MONOMER or MetaCyc_GHDB_1218_MONOMER | -
MNXR4653_i: D-Ribulose-5-phosphate 3-epimerase | D-xylulose 5-phosphate(2-) <-> D-ribulose 5-phosphate(2-) | intracellular | 5.1.3.1 | SPAP_1993 or MetaCyc_GHDB_1990_MONOMER | -
MNXR35646_i: D-Fructose 6-phosphate:D-glyceraldehyde-3-phosphate glycolaldehyde transferase | D-xylulose 5-phosphate(2-) + D-erythrose 4-phosphate(2-) <-> D-glyceraldehyde 3-phosphate + beta-D-fructofuranose 6-phosphate(2-) | intracellular | 2.2.1.1 | SPAP_2056 or SPAP_2177 or SPAP_2178 or MetaCyc_GHDB_2054_MONOMER or MetaCyc_GHDB_2173_MONOMER or MetaCyc_GHDB_2174_MONOMER | -
MNXR5894_i: D-Xylulose 5-phosphate D-glyceraldehyde-3-phosphate-lyase (adding phosphate; acetyl-phosphate-forming) | H2O + acetyl phosphate(2-) + D-glyceraldehyde 3-phosphate <-> D-xylulose 5-phosphate(2-) + phosphate | intracellular | 4.1.2.22, 4.1.2.9 | - | -
MNXR35645_i: sedoheptulose-7-phosphate:D-glyceraldehyde-3-phosphate glyceronetransferase | D-erythrose 4-phosphate(2-) + beta-D-fructofuranose 6-phosphate(2-) <-> sedoheptulose 7-phosphate(2-) + D-glyceraldehyde 3-phosphate | intracellular | 2.2.1.2 | MetaCyc_GHDB_300_MONOMER | -
MNXR39694_i: ATP:D-fructose-6-phosphate 1-phosphotransferase | H(+) + D-fructofuranose 1,6-bisphosphate(4-) + ADP <-> ATP + beta-D-fructofuranose 6-phosphate(2-) | intracellular | 2.7.1.11 | SPAP_0925 or MetaCyc_GHDB_923_MONOMER | -
MNXR35757_i: alpha-D-Glucose 6-phosphate ketol-isomerase | beta-D-fructofuranose 6-phosphate(2-) <-> alpha-D-glucose 6-phosphate(2-) | intracellular | 5.3.1.9 | SPAP_2117 or MetaCyc_GHDB_2113_MONOMER | -
MNXR39683_i: D-Fructose-1,6-bisphosphate 1-phosphohydrolase | H2O + D-fructofuranose 1,6-bisphosphate(4-) <-> beta-D-fructofuranose 6-phosphate(2-) + phosphate | intracellular | 3.1.3.11 | SPAP_0925 or MetaCyc_GHDB_953_MONOMER | -
MNXR39702_i: ADP:D-fructose-6-phosphate 1-phosphotransferase | H(+) + AMP + D-fructofuranose 1,6-bisphosphate(4-) <-> ADP + beta-D-fructofuranose 6-phosphate(2-) | intracellular | 2.7.1.146 | SPAP_0925 | -
MNXR2757_i: ATP:(R)-glycerate 2-phosphotransferase | H(+) + 2-phospho-D-glycerate + ADP <-> D-glycerate + ATP | intracellular | 2.7.1.165, 2.7.1.31 | MetaCyc_GHDB_1065_MONOMER | -